One subsystem of LPL_RA11 (Devlin-Moyer/macaw), a genome-scale metabolic model of Lactiplantibacillus plantarum WCFS1: 3 reactions and 3 genes.

1. pyrroline-5-carboxylate reductase;PCA reductase, EC 1.5.1.2
   (S)-1-pyrroline-5-carboxylate + NADH-P-OR-NOP + 2 H+ => NAD(P)+ + L-proline  (system)
   Genes: lp_0561

2. glutamate 5-kinase;gamma-glutamyl kinase, EC 2.7.2.11
   ATP + L-glutamate => ADP + gamma-L-glutamyl 5-phosphate  (system)
   Genes: lp_0016

3. glutamate-5-semialdehyde dehydrogenase;gamma-glutamyl phosphate reductase, EC 1.2.1.41
   gamma-L-glutamyl 5-phosphate + NADPH + H+ => L-glutamate-5-semialdehyde + NADP+ + phosphate  (system)
   Genes: lp_0017

Subsystem: L-proline biosynthesis III